A KEGG organism pathway
Organism: Aggregatibacter actinomycetemcomitans D7S-1 (Prokaryotes > Bacteria > other Gammaproteobacteria > Aggregatibacter)
The steps and any description are KEGG's general ones. This genome's genes are matched to them by orthology.

Reactions
* Benzoyl phosphate => Benzoate. Benzoyl phosphate + H2O <=> Benzoate + Orthophosphate (R01421, EC 3.6.1.7). Catalysed by acylphosphatase: D7S_02109.
* 3-Hydroxy-5-oxohexanoate => 3-Hydroxy-5-oxohexanoyl-CoA. 3-Hydroxy-5-oxohexanoate + Acetyl-CoA <=> 3-Hydroxy-5-oxohexanoyl-CoA + Acetate (R07832, EC 2.8.3.8). Catalysed by acetate CoA/acetoacetate CoA-transferase alpha subunit: D7S_01811; acetate CoA/acetoacetate CoA-transferase beta subunit: D7S_01810.

This pathway is Aminobenzoate degradation - Aggregatibacter actinomycetemcomitans D7S-1.
KEGG pathway aan00627
Class: Metabolism > Xenobiotics biodegradation and metabolism
